Pantothenate and CoA biosynthesis in Homo sapiens
Subsystem of blankName (saracardoso/Metabolic_Models), a genome-scale metabolic model of Homo sapiens. It holds 19 reactions and 15 genes.

1. MAR04715, EC 2.7.1.33, 2.7.1.34
   ATP + pantetheine → ADP + H+ + phosphopantetheine  (mitochondria)
   Genes: PANK3 or PANK2 or PANK1 or PANK4
   Evidence: PMID 13163064, 15105273, 15659606 Closed in the default model.

2. MAR04734, EC 2.7.7.3
   ATP + H+ + phosphopantetheine → dephospho-CoA + PPi  (mitochondria)
   Genes: COASY
   Evidence: PMID 11923312, 11994049, 13163064, 15893380

3. MAR04058, EC 2.7.1.24
   ATP + dephospho-CoA → ADP + CoA + H+  (mitochondria)
   Genes: COASY
   Evidence: PMID 11923312, 11994049, 13163064, 15893380

4. MAR04731, EC 2.7.1.33
   (R)-4-phosphopantothenoyl-cysteine + ADP + H+ ⇌ ATP + N-pantothenoylcysteine  (mitochondria)
   Genes: PANK3 or PANK2 or PANK1 or PANK4
   Evidence: PMID 10625688, 13630913, 15105273, 15659606, 16040613

5. MAR04733, EC 4.1.1.36
   (R)-4-phosphopantothenoyl-cysteine + H+ → CO2 + phosphopantetheine  (mitochondria)
   Genes: PPCDC
   Evidence: PMID 11923312, 13630913, 15893380, 4459135, 6061681

6. MAR07731, EC 3.1.3.2
   CoA + H2O → dephospho-CoA + Pi  (lysosome)
   Genes: ACP2

7. MAR03871, EC 2.7.1.24
   ATP + dephospho-CoA → ADP + CoA + H+  (cytosol)
   Genes: COASY
   Evidence: PMID 11923312, 11994049, 13163064, 15893380

8. MAR04498, EC 3.1.4.14
   [ACP] + H2O → apo-[ACP] + H+ + phosphopantetheine  (cytosol)
   Evidence: PMID 220505, 5671058

9. MAR04500, EC 2.7.8.-
   apo-[ACP] + CoA → [ACP] + H+ + PAP  (cytosol)
   Genes: AASDHPPT
   Evidence: PMID 12815048, 4561013

10. MAR04727, EC 2.7.7.3
   ATP + H+ + phosphopantetheine ⇌ dephospho-CoA + PPi  (cytosol)
   Genes: COASY
   Evidence: PMID 11923312, 11994049, 13163064, 15893380

11. MAR04732, EC 3.6.1.9
   dephospho-CoA + H2O → AMP + 2 H+ + phosphopantetheine  (cytosol)
   Genes: ENPP3 or ENPP1
   Evidence: PMID 11579996, 11946484 Closed in the default model.

12. MAR08792
   H2O + phosphopantetheine → pantetheine + Pi  (cytosol) Closed in the default model.

13. MAR04714, EC 2.7.1.33, 2.7.1.34
   ATP + pantetheine → ADP + H+ + phosphopantetheine  (cytosol)
   Genes: PANK3 or PANK2 or PANK1 or PANK4
   Evidence: PMID 13163064, 15105273, 15659606

14. MAR04717, EC 3.5.1.92
   H2O + pantetheine → cysteamine + pantothenate  (cytosol)
   Genes: VNN1 or VNN2
   Evidence: PMID 13163064 Closed in the default model.

15. MAR04718, EC 2.7.1.33
   ATP + pantothenate → ADP + D-4-phosphopantothenate + H+  (cytosol)
   Genes: PANK3 or PANK2 or PANK1 or PANK4
   Evidence: PMID 10625688, 11923312, 13630913, 15105273, 15659606, 15893380, 16040613, 17242360, 2995137, 2999132, 4337331, 7084227

16. MAR04723, EC 6.3.2.5
   CTP + cysteine + D-4-phosphopantothenate → (R)-4-phosphopantothenoyl-cysteine + CMP + H+ + PPi  (cytosol)
   Genes: PPCS
   Evidence: PMID 11923312, 12906824, 15893380

17. MAR04725, EC 4.1.1.36
   (R)-4-phosphopantothenoyl-cysteine + H+ → CO2 + phosphopantetheine  (cytosol)
   Genes: PPCDC
   Evidence: PMID 11923312, 13630913, 15893380, 4459135, 6061681

18. MAR04730, EC 2.7.1.33
   (R)-4-phosphopantothenoyl-cysteine + ADP + H+ ⇌ ATP + N-pantothenoylcysteine  (cytosol)
   Genes: PANK3 or PANK2 or PANK1 or PANK4
   Evidence: PMID 10625688, 13630913, 15105273, 15659606, 16040613

19. MAR04716, EC 4.1.1.30
   H+ + N-pantothenoylcysteine → CO2 + pantetheine  (cytosol)
   Genes: GCDH or SYCE2
   Evidence: PMID 13163064